Omega-3 fatty acid metabolism in Homo sapiens
Subsystem of blankName (saracardoso/Metabolic_Models), a genome-scale metabolic model of Homo sapiens. It holds 75 reactions and 53 genes.

reaction | equation | compartment | EC | gene rule | PMID
MAR02472 | H+ + linolenoyl-CoA + NADPH + O2 -> (6Z,9Z,12Z,15Z)-octadecatetraenoyl-CoA + 2 H2O + NADP+ | cytosol | 1.14.19.- | FADS2 or FADS1 or FADS3 | -
MAR02475 | (6Z,9Z,12Z,15Z)-octadecatetraenoyl-CoA + H+ + malonyl-CoA -> 3-keto-eicosa-8,11,14,17-all-cis-tetraenoyl-CoA + CO2 + CoA | cytosol | 2.3.1.199 | ELOVL5 or ELOVL1 or ELOVL4 or ELOVL3 or ELOVL7 or ELOVL6 or ELOVL2 | 10970790, 10970790
MAR02478 | 3-keto-eicosa-8,11,14,17-all-cis-tetraenoyl-CoA + H+ + NADPH -> 3(S)-hydroxy-all-cis-8,11,14,17-eicosatetraenoyl-CoA + NADP+ | cytosol | 1.1.1.330 | HSD17B12 | 10970790, 10970790
MAR02480 | 3(S)-hydroxy-all-cis-8,11,14,17-eicosatetraenoyl-CoA -> eicosa-(2E,8Z,11Z,14Z,17Z)-pentaenoyl-CoA + H2O | cytosol | 4.2.1.134 | HACD3 or HIGD2A or HACD1 or HACD4 or HACD2 | 10970790, 10970790
MAR02482 | eicosa-(2E,8Z,11Z,14Z,17Z)-pentaenoyl-CoA + H+ + NADPH -> (8Z,11Z,14Z,17Z)-eicosatetraenoyl-CoA + NADP+ | cytosol | 1.3.1.93 | TECR or TECRL | 10970790, 10970790
MAR02484 | (8Z,11Z,14Z,17Z)-eicosatetraenoyl-CoA + H+ + NADPH + O2 -> (5Z,8Z,11Z,14Z,17Z)-eicosapentaenoyl-CoA + 2 H2O + NADP+ | cytosol | 1.14.19.- | FADS2 or FADS1 or FADS3 | -
MAR02486 | (5Z,8Z,11Z,14Z,17Z)-eicosapentaenoyl-CoA + H+ + malonyl-CoA -> 3-oxo-docosa-7,10,13,16,19-all-cis-pentaenoyl-CoA + CO2 + CoA | cytosol | 2.3.1.199 | ELOVL5 or ELOVL1 or ELOVL4 or ELOVL3 or ELOVL7 or ELOVL6 or ELOVL2 | 10970790, 10970790
MAR02489 | 3-oxo-docosa-7,10,13,16,19-all-cis-pentaenoyl-CoA + H+ + NADPH -> 3(S)-hydroxy-docosa-7,10,13,16,19-all-cis-pentaenoyl-CoA + NADP+ | cytosol | 1.1.1.330 | HSD17B12 | 10970790, 10970790
MAR02491 | 3(S)-hydroxy-docosa-7,10,13,16,19-all-cis-pentaenoyl-CoA -> 2-trans-7,10,13,16,19-all-cis-docosahexaenoyl-CoA + H2O | cytosol | 4.2.1.134 | HACD3 or HIGD2A or HACD1 or HACD4 or HACD2 | 10970790, 10970790
MAR02493 | 2-trans-7,10,13,16,19-all-cis-docosahexaenoyl-CoA + H+ + NADPH -> (7Z,10Z,13Z,16Z,19Z)-docosapentaenoyl-CoA + NADP+ | cytosol | 1.3.1.93 | TECR or TECRL | 10970790, 10970790
MAR02495 | (7Z,10Z,13Z,16Z,19Z)-docosapentaenoyl-CoA + H+ + NADPH + O2 -> (4Z,7Z,10Z,13Z,16Z,19Z)-docosahexaenoyl-CoA + 2 H2O + NADP+ | cytosol | - | - | - Closed in the default model.
MAR02497 | (7Z,10Z,13Z,16Z,19Z)-docosapentaenoyl-CoA + H+ + malonyl-CoA -> 3-oxo-tetracosa-9,12,15,18,21-all-cis-pentaenoyl-CoA + CO2 + CoA | cytosol | 2.3.1.199 | ELOVL5 or ELOVL1 or ELOVL4 or ELOVL3 or ELOVL7 or ELOVL6 or ELOVL2 | 10970790, 10970790
MAR02499 | 3-oxo-tetracosa-9,12,15,18,21-all-cis-pentaenoyl-CoA + H+ + NADPH -> 3(S)-hydroxy-tetracosa-9,12,15,18,21-all-cis-pentaenoyl-CoA + NADP+ | cytosol | 1.1.1.330 | HSD17B12 | 10970790, 10970790
MAR02501 | 3(S)-hydroxy-tetracosa-9,12,15,18,21-all-cis-pentaenoyl-CoA -> 2-trans-9,12,15,18,21-all-cis-tetracosahexaenoyl-CoA + H2O | cytosol | 4.2.1.134 | HACD3 or HIGD2A or HACD1 or HACD4 or HACD2 | 10970790, 10970790
MAR02503 | 2-trans-9,12,15,18,21-all-cis-tetracosahexaenoyl-CoA + H+ + NADPH -> (9Z,12Z,15Z,18Z,21Z)-tetracosapentaenoyl-CoA + NADP+ | cytosol | 1.3.1.93 | TECR or TECRL | 10970790, 10970790
MAR02505 | (9Z,12Z,15Z,18Z,21Z)-tetracosapentaenoyl-CoA + H+ + NADH + O2 -> (6Z,9Z,12Z,15Z,18Z,21Z)-tetracosahexaenoyl-CoA + 2 H2O + NAD+ | cytosol | 1.14.19.3 | FADS2 or FADS1 or FADS3 | -
MAR02515 | (8Z,11Z,14Z,17Z)-eicosatetraenoyl-CoA + H+ + malonyl-CoA -> 3-oxo-docosa-10,13,16,19-all-cis-tetraenoyl-CoA + CO2 + CoA | cytosol | 2.3.1.199 | ELOVL5 or ELOVL1 or ELOVL4 or ELOVL3 or ELOVL7 or ELOVL6 or ELOVL2 | 10970790, 10970790
MAR02516 | 3-oxo-docosa-10,13,16,19-all-cis-tetraenoyl-CoA + H+ + NADPH -> 3(S)-hydroxy-docosa-10,13,16,19-all-cis-tetraenoyl-CoA + NADP+ | cytosol | 1.1.1.330 | HSD17B12 | 10970790, 10970790
MAR02518 | 3(S)-hydroxy-docosa-10,13,16,19-all-cis-tetraenoyl-CoA -> H2O + trans,cis,cis,cis,cis-2,10,13,16,19-docosapentaenoyl-CoA | cytosol | 4.2.1.134 | HACD3 or HIGD2A or HACD1 or HACD4 or HACD2 | 10970790, 10970790
MAR02520 | H+ + NADPH + trans,cis,cis,cis,cis-2,10,13,16,19-docosapentaenoyl-CoA -> 10,13,16,19-docosatetraenoyl-CoA + NADP+ | cytosol | 1.3.1.93 | TECR or TECRL | 10970790, 10970790
MAR02522 | 10,13,16,19-docosatetraenoyl-CoA + H+ + malonyl-CoA -> 3-oxo-tetracosa-12,15,18,21-all-cis-tetraenoyl-CoA + CO2 + CoA | cytosol | 2.3.1.199 | ELOVL5 or ELOVL1 or ELOVL4 or ELOVL3 or ELOVL7 or ELOVL6 or ELOVL2 | 10970790, 10970790
MAR02524 | 3-oxo-tetracosa-12,15,18,21-all-cis-tetraenoyl-CoA + H+ + NADPH -> 3(S)-hydroxy-tetracosa-12,15,18,21-all-cis-tetraenoyl-CoA + NADP+ | cytosol | 1.1.1.330 | HSD17B12 | 10970790, 10970790
MAR02526 | 3(S)-hydroxy-tetracosa-12,15,18,21-all-cis-tetraenoyl-CoA -> H2O + trans,cis,cis,cis,cis-2,12,15,18,21-tetracosapentaenoyl-CoA | cytosol | 4.2.1.134 | HACD3 or HIGD2A or HACD1 or HACD4 or HACD2 | 10970790, 10970790
MAR02528 | H+ + NADPH + trans,cis,cis,cis,cis-2,12,15,18,21-tetracosapentaenoyl-CoA -> 12,15,18,21-tetracosatetraenoyl-CoA + NADP+ | cytosol | 1.3.1.93 | TECR or TECRL | 10970790, 10970790
MAR02510 | (6Z,9Z,12Z,15Z,18Z,21Z)-tetracosahexaenoyl-CoA + O2 -> delta2-THA-CoA + H2O2 | peroxisome | 1.3.3.6 | ACOX3 or ACOX1 | 11734209, 11734209
MAR02511 | delta2-THA-CoA + H2O -> 3-hydroxy-THA-CoA | peroxisome | 4.2.1.17 | HADHA and EHHADH and ECI1 and ECI2 | 11734209, 11734209
MAR02512 | 3-hydroxy-THA-CoA + NAD+ -> 3-keto-THA-CoA + H+ + NADH | peroxisome | 1.1.1.35, 1.1.1.211 | ACAA1 and EHHADH and HSD17B4 | 11734209, 11734209
MAR02513 | 3-keto-THA-CoA + CoA -> (4Z,7Z,10Z,13Z,16Z,19Z)-docosahexaenoyl-CoA + acetyl-CoA | peroxisome | 2.3.1.16 | ACAA1 and MYO5B | 11734209, 11734209
MAR02530 | H+ + linolenoyl-CoA + malonyl-CoA -> 3-oxoeicosa-cis,cis,cis-11,14,17-trienoyl-CoA + CO2 + CoA | cytosol | 2.3.1.199 | ELOVL5 or ELOVL1 or ELOVL4 or ELOVL3 or ELOVL7 or ELOVL6 or ELOVL2 | 10970790, 10970790
MAR02533 | 3-oxoeicosa-cis,cis,cis-11,14,17-trienoyl-CoA + H+ + NADPH -> (3S)-hydroxy-eicosa-cis,cis,cis-11,14,17-trienoyl-CoA + NADP+ | cytosol | 1.1.1.330 | HSD17B12 | 10970790, 10970790
MAR02535 | (3S)-hydroxy-eicosa-cis,cis,cis-11,14,17-trienoyl-CoA -> H2O + trans,cis,cis,cis-2,11,14,17-eicosatetraenoyl-CoA | cytosol | 4.2.1.134 | HACD3 or HIGD2A or HACD1 or HACD4 or HACD2 | 10970790, 10970790
MAR02537 | H+ + NADPH + trans,cis,cis,cis-2,11,14,17-eicosatetraenoyl-CoA -> (11Z,14Z,17Z)-eicosatrienoyl-CoA + NADP+ | cytosol | 1.3.1.93 | TECR or TECRL | 10970790, 10970790
MAR02540 | (11Z,14Z,17Z)-eicosatrienoyl-CoA + H+ + malonyl-CoA -> 3-oxo-docosa-13,16,19-all-cis-trienoyl-CoA + CO2 + CoA | cytosol | 2.3.1.199 | ELOVL5 or ELOVL1 or ELOVL4 or ELOVL3 or ELOVL7 or ELOVL6 or ELOVL2 | 10970790, 10970790
MAR02541 | 3-oxo-docosa-13,16,19-all-cis-trienoyl-CoA + H+ + NADPH -> 3(S)-hydroxy-docosa-13,16,19-all-cis-trienoyl-CoA + NADP+ | cytosol | 1.1.1.330 | HSD17B12 | 10970790, 10970790
MAR02542 | 3(S)-hydroxy-docosa-13,16,19-all-cis-trienoyl-CoA -> H2O + trans,cis,cis,cis-2,13,16,19-docosatetraenoyl-CoA | cytosol | 4.2.1.134 | HACD3 or HIGD2A or HACD1 or HACD4 or HACD2 | 10970790, 10970790
MAR02543 | H+ + NADPH + trans,cis,cis,cis-2,13,16,19-docosatetraenoyl-CoA -> 13,16,19-docosatrienoyl-CoA + NADP+ | cytosol | 1.3.1.93 | TECR or TECRL | 10970790, 10970790
MAR02544 | EPA + O2 -> 5(S)-HpEPE | cytosol | 1.13.11.34 | ALOX5 | 10617998
MAR02545 | 5(S)-HEPE + H2O <-> 5(S)-HpEPE + 2 H+ | cytosol | - | - | 6330066
MAR02549 | 5(S)-HpEPE <-> H2O + leukotriene A5 | cytosol | - | - | 8847485
MAR02550 | H2O + leukotriene A5 -> 5,12-dihydroxy-(6E)-LTB5 | cytosol | - | - | 8847485
MAR02551 | H2O + leukotriene A5 <-> leukotriene B5 | cytosol | 3.3.2.6 | LTA4H | 6330066, 6096400
MAR02553 | H+ + leukotriene B5 + NADPH + O2 -> 20-hydroxy-LTB5 + H2O + NADP+ | cytosol | 1.14.13.30 | CYP4F11 or CYP4F22 or CYP4F2 or CYP4F8 or CYP4F3 | 8847485
MAR02552 | GSH + leukotriene A5 <-> leukotriene C5 | cytosol | 4.4.1.20 | LTC4S | 6096400, 6330066
MAR02556 | H2O + leukotriene C5 <-> glutamate + leukotriene D5 | cytosol | 2.3.2.2 | GGT5 or GGT1 or GGTLC2 or GGT7 or GGT2P or GGT6 or GGTLC3 | 6096400, 6330066
MAR02546 | 5(S)-HEPE + NADP+ <-> 5-oxo-EPE + H+ + NADPH | cytosol | 1.1.1.184 | DHRS4 or CBR1 or CBR3 | 8847485
MAR02548 | 5(S)-HEPE + NADP+ <-> 5-oxo-EPE + H+ + NADPH | peroxisome | 1.1.1.184 | DHRS4 or CBR1 or CBR3 | 8847485
MAR02555 | H+ + leukotriene B5 + NADPH + O2 -> 20-hydroxy-LTB5 + H2O + NADP+ | endoplasmic reticulum | 1.14.13.30 | CYP4F11 or CYP4F22 or CYP4F2 or CYP4F8 or CYP4F3 | 8847485
MAR02557 | EPA + O2 -> 15(R)-HpEPE | cytosol | 1.14.99.1 | PTGS2 or PTGS1 | 11034610
MAR02558 | 15(R)-HpEPE -> 15(S)-HpEPE | cytosol | - | - | - Closed in the default model.
MAR02560 | 15(R)-HEPE + H2O <-> 15(R)-HpEPE + 2 H+ | cytosol | - | - | -
MAR02559 | 15(S)-HEPE + H2O -> 15(S)-HpEPE + 2 H+ | cytosol | - | - | 11034610 Closed in the default model.
MAR02561 | 15(R)-HEPE + O2 -> 5(S),6(S)-epoxy-15(R)-HEPE + H2O | cytosol | 1.13.11.34 | ALOX5 | -
MAR02562 | 5(S),6(S)-epoxy-15(R)-HEPE + H2O -> 15-epi-lipoxin B5 | cytosol | 3.3.2.9, 3.3.2.10 | EPHX2 or EPHX1 | 11034610
MAR02563 | 5(S),6(S)-epoxy-15(R)-HEPE + H2O -> 15-epi-lipoxin A5 | cytosol | 3.3.2.9, 3.3.2.10 | EPHX2 or EPHX1 | 11034610
MAR02565 | EPA + O2 -> 5(S)-HpEPE | nucleus | 1.13.11.34 | ALOX5 | 10617998
MAR02566 | EPA + O2 -> 15(R)-HpEPE | nucleus | 1.14.99.1 | PTGS2 or PTGS1 | 11034610
MAR02567 | 15(R)-HEPE + H2O <-> 15(R)-HpEPE + 2 H+ | nucleus | - | - | -
MAR02568 | 15(R)-HEPE + O2 -> 5(S),6(S)-epoxy-15(R)-HEPE + H2O | nucleus | 1.13.11.34 | ALOX5 | 11034610
MAR02570 | EPA + O2 -> 15(R)-HpEPE | endoplasmic reticulum | 1.14.99.1 | PTGS2 or PTGS1 | 11034610
MAR02571 | 15(R)-HEPE + H2O <-> 15(R)-HpEPE + 2 H+ | endoplasmic reticulum | - | - | -
MAR02572 | 15(R)-HEPE + O2 -> 5(S),6(S)-epoxy-15(R)-HEPE + H2O | endoplasmic reticulum | 1.13.11.34 | ALOX5 | 11034610
MAR02573 | 5(S),6(S)-epoxy-15(R)-HEPE + H2O -> 15-epi-lipoxin A5 | endoplasmic reticulum | 3.3.2.9, 3.3.2.10 | EPHX2 or EPHX1 | 11034610
MAR02574 | 5(S),6(S)-epoxy-15(R)-HEPE + H2O -> 15-epi-lipoxin B5 | endoplasmic reticulum | 3.3.2.9, 3.3.2.10 | EPHX2 or EPHX1 | 11034610
MAR02576 | EPA + O2 -> 15(R)-HpEPE | peroxisome | 1.14.99.1 | PTGS2 or PTGS1 | 11034610
MAR02577 | 15(R)-HEPE + H2O <-> 15(R)-HpEPE + 2 H+ | peroxisome | - | - | -
MAR02578 | 15(R)-HEPE + O2 -> 5(S),6(S)-epoxy-15(R)-HEPE + H2O | peroxisome | 1.13.11.34 | ALOX5 | -
MAR02579 | 5(S),6(S)-epoxy-15(R)-HEPE + H2O -> 15-epi-lipoxin A5 | peroxisome | 3.3.2.9, 3.3.2.10 | EPHX2 or EPHX1 | 11034610
MAR02580 | 5(S),6(S)-epoxy-15(R)-HEPE + H2O -> 15-epi-lipoxin B5 | peroxisome | 3.3.2.9, 3.3.2.10 | EPHX2 or EPHX1 | 11034610
MAR02581 | EPA + H+ + NADPH + 2 O2 -> H2O + NADP+ + PGH3 | cytosol | 1.14.99.1 | PTGS2 or PTGS1 or TBCB | - Closed in the default model.
MAR02583 | PGH3 -> prostaglandin E3 | cytosol | 5.3.99.3 | PTGES3 or PTGES2 or PTGES | 12234478 Closed in the default model.
MAR02582 | EPA + H+ + NADPH + 2 O2 -> H2O + NADP+ + PGH3 | nucleus | 1.14.99.1 | PTGS2 or PTGS1 or TBCB | - Closed in the default model.
MAR02584 | PGH3 -> prostaglandin E3 | nucleus | 5.3.99.3 | PTGES3 or PTGES2 or PTGES | 12234478 Closed in the default model.
MAR02586 | (18R)-HEPE + O2 -> 5,6-epoxy,(18R)-HEPE + H2O | cytosol | 1.13.11.34 | ALOX5 | -
MAR02587 | 5,12,18R-TriHEPE <-> 5,6-epoxy,(18R)-HEPE + H2O | cytosol | - | - | 11034610
MAR02588 | (18R)-hydroxy-(5Z,8Z,11Z,14Z,16E)-eicosapentaenoic acid + O2 <-> 5,6-epoxy,(18R)-HEPE + H2O | cytosol | 1.13.11.34 | ALOX5 | 11034610

Genes: FADS2, FADS1, FADS3, ELOVL5, ELOVL1, ELOVL4, ELOVL3, ELOVL7, ELOVL6, ELOVL2, HSD17B12, HACD3, HIGD2A, HACD1, HACD4, HACD2, TECR, TECRL, ACOX3, ACOX1, HADHA, EHHADH, ECI1, ECI2, ACAA1, HSD17B4, MYO5B, ALOX5, DHRS4, CBR1, CBR3, LTA4H, LTC4S, CYP4F11, CYP4F22, CYP4F2, CYP4F8, CYP4F3, GGT5, GGT1, GGTLC2, GGT7, GGT2P, GGT6, GGTLC3, PTGS2, PTGS1, EPHX2, EPHX1, TBCB, PTGES3, PTGES2, PTGES